Leifsonia xyli subsp. xyli str. CTCB07 SEED model (ModelSEED/ProjectNotebooks): Glutamine, Glutamate, Aspartate and Asparagine Biosynthesis
Organism: Leifsonia xyli subsp. xyli str. CTCB07
5 reactions and 7 genes.

1. L-Aspartate ammonia-lyase (rxn00347), EC 3.5.1.38
   L-Aspartate ⇌ NH3 + Fumarate  (cytosol)
   Genes: peg.261

2. L-aspartate:L-glutamine amido-ligase (AMP-forming) (rxn00416), EC 6.3.5.4
   H2O + ATP + L-Aspartate + L-Glutamine → PPi + AMP + L-Glutamate + L-Asparagine  (cytosol)
   Genes: peg.1752

3. L-Glutamate:NADP+ oxidoreductase (transaminating) (rxn00085), EC 1.4.1.13
   NADP + 2 L-Glutamate ⇌ NADPH + 2-Oxoglutarate + L-Glutamine + H+  (cytosol)
   Genes: peg.500 and peg.501

4. L-Glutamate:ammonia ligase (ADP-forming) (rxn00187), EC 6.3.1.2
   ATP + NH3 + L-Glutamate → ADP + Phosphate + L-Glutamine + H+  (cytosol)
   Genes: peg.363 or peg.366

5. L-Glutamate racemase (rxn00193), EC 5.1.1.3
   L-Glutamate ⇌ D-Glutamate  (cytosol)
   Genes: peg.809

Genes: peg.1752, peg.500, peg.501, peg.363, peg.366, peg.809, peg.261